Glycine, serine and threonine metabolism in Lactiplantibacillus plantarum
Subsystem of Lactobacillus plantarum strain Lp998 (Tjmoutinho/Lactobacillus), a genome-scale metabolic model of Lactiplantibacillus plantarum. It holds 21 reactions and 28 genes.
The model file names no subsystems; reactions are grouped by the subsystem or pathway that their identifiers have in BiGG, VMH, KEGG or MetaCyc, so a group may be only a fragment of its pathway.

- ATP + L-Aspartate <=> ADP + 4-Phospho-L-aspartate in the cytosol. ATP:L-aspartate 4-phosphotransferase (EC 2.7.2.4), encoded by (1590_._484_._peg_._2315 or 1590_._484_._peg_._2932) or 1590_._484_._peg_._1992.
- NADPH + H+ + 4-Phospho-L-aspartate => NADP + Phosphate + L-Aspartate4-semialdehyde in the cytosol. L-Aspartate-4-semialdehyde:NADP+ oxidoreductase (phosphorylating) (EC 1.2.1.11), encoded by 1590_._484_._peg_._1357 or 1590_._484_._peg_._1357.
- NAD + L-Homoserine <=> NADH + H+ + L-Aspartate4-semialdehyde in the cytosol. L-Homoserine:NAD+ oxidoreductase (EC 1.1.1.3), encoded by (1590_._484_._peg_._1385 or 1590_._484_._peg_._786) or (1590_._484_._peg_._1385 or 1590_._484_._peg_._786).
- NADP + L-Homoserine <=> NADPH + H+ + L-Aspartate4-semialdehyde in the cytosol. L-Homoserine:NADP+ oxidoreductase (EC 1.1.1.3), encoded by (1590_._484_._peg_._1385 or 1590_._484_._peg_._786) or (1590_._484_._peg_._1385 or 1590_._484_._peg_._786).
- ATP + Glycerate <=> ADP + H+ + 3-Phosphoglycerate in the cytosol. ATP:(R)-glycerate 3-phosphotransferase (EC 2.7.1.31), encoded by 1590_._484_._peg_._2748.
- NAD + 3-Phosphoglycerate <=> NADH + H+ + 3-Phosphonooxypyruvate in the cytosol. 3-Phospho-D-glycerate:NAD+ 2-oxidoreductase (EC 1.1.1.95), encoded by 1590_._484_._peg_._1184 or 1590_._484_._peg_._3056.
- 2-Oxoglutarate + phosphoserine <=> L-Glutamate + 3-Phosphonooxypyruvate in the cytosol. 3-Phosphoserine:2-oxoglutarate aminotransferase (EC 2.6.1.52), encoded by 1590_._484_._peg_._3055.
- NADP + Glycerate <=> NADPH + H+ + Hydroxypyruvate in the cytosol. D-Glycerate:NADP+ 2-oxidoreductase (EC 1.1.1.79, 1.1.1.81), encoded by 1590_._484_._peg_._266 or 1590_._484_._peg_._266.
- NAD + Glycerate <=> NADH + H+ + Hydroxypyruvate in the cytosol. D-Glycerate:NAD+ 2-oxidoreductase (EC 1.1.1.26, 1.1.1.29, 1.1.1.81), encoded by 1590_._484_._peg_._266 or 1590_._484_._peg_._266 or 1590_._484_._peg_._266.
- ATP + L-Homoserine <=> ADP + H+ + O-Phospho-L-homoserine in the cytosol. ATP:L-homoserine O-phosphotransferase (EC 2.7.1.39), encoded by 1590_._484_._peg_._787.
- H2O + O-Phospho-L-homoserine => Phosphate + L-Threonine in the cytosol. O-phospho-L-homoserine phosphate-lyase (adding water;L-threonine-forming) (EC 4.2.3.1, 4.2.99.2), encoded by 1590_._484_._peg_._1211.
- Glycine + L-Arginine <=> Ornithine + Glycocyamine in the cytosol. L-Arginine:glycine amidinotransferase (EC 2.1.4.1), encoded by 1590_._484_._peg_._1571.
- NADP + Choline <=> NADPH + H+ + Betaine aldehyde in the cytosol. rxn12191 (EC 1.1.1.-, 1.1.1.1), encoded by 1590_._484_._peg_._1041 or 1590_._484_._peg_._1818 or 1590_._484_._peg_._3218 or 1590_._484_._peg_._703 or 1590_._484_._peg_._884.
- NAD + Choline <=> NADH + H+ + Betaine aldehyde in the cytosol. choline dehydrogenase (EC 1.1.1.1), encoded by 1590_._484_._peg_._1041 or 1590_._484_._peg_._1818 or 1590_._484_._peg_._3218 or 1590_._484_._peg_._703 or 1590_._484_._peg_._884.
- H2O + Cystathionine => NH3 + L-Cysteine + 2-Oxobutyrate in the cytosol. L-cystathionine cysteine-lyase (deaminating; 2-oxobutanoate-forming) (EC 4.4.1.1), encoded by 1590_._484_._peg_._1455.
- L-Serine + H+ + H2S <=> H2O + L-Cysteine in the cytosol. L-serine hydro-lyase (adding hydrogen sulfide, L-cysteine-forming) (EC 4.2.1.22), encoded by 1590_._484_._peg_._1454.
- D-Serine => NH3 + Pyruvate in the cytosol. D-serine ammonia-lyase (EC 4.3.1.18), encoded by 1590_._484_._peg_._1196.
- L-Serine => NH3 + Pyruvate in the cytosol. L-serine ammonia-lyase (EC 4.2.1.13, 4.3.1.17, 4.3.1.19), encoded by 1590_._484_._peg_._2018 and 1590_._484_._peg_._2019.
- H2O + Glycine + 5-10-Methylenetetrahydrofolate <=> L-Serine + Tetrahydrofolate in the cytosol. 5,10-Methylenetetrahydrofolate:glycine hydroxymethyltransferase (EC 2.1.2.1), encoded by 1590_._484_._peg_._2378.
- L-Serine + Indoleglycerol phosphate => H2O + L-Tryptophan + Glyceraldehyde3-phosphate in the cytosol. L-serine hydro-lyase [adding 1-C-(indol-3-yl)glycerol 3-phosphate; L-tryptophan and glyceraldehyde-3-phosphate-forming] (EC 4.2.1.20), encoded by 1590_._484_._peg_._1824 and 1590_._484_._peg_._1825.
- Tetrahydrofolate + S-Aminomethyldihydrolipoylprotein => NH3 + 5-10-Methylenetetrahydrofolate + Dihydrolipolprotein in the cytosol. S-aminomethyldihydrolipoylprotein:(6S)-tetrahydrofolate aminomethyltransferase (ammonia-forming) (EC 2.1.2.10), encoded by 1590_._484_._peg_._1246.

Genes: 1590_._484_._peg_._2018, 1590_._484_._peg_._2019, 1590_._484_._peg_._2315, 1590_._484_._peg_._2932, 1590_._484_._peg_._1992, 1590_._484_._peg_._2748, 1590_._484_._peg_._2378, 1590_._484_._peg_._1385, 1590_._484_._peg_._786, 1590_._484_._peg_._1357, 1590_._484_._peg_._266, 1590_._484_._peg_._787, 1590_._484_._peg_._1571, 1590_._484_._peg_._1041, 1590_._484_._peg_._1818, 1590_._484_._peg_._3218, 1590_._484_._peg_._703, 1590_._484_._peg_._884, 1590_._484_._peg_._1211, 1590_._484_._peg_._1454, 1590_._484_._peg_._1184, 1590_._484_._peg_._3056, 1590_._484_._peg_._1246, 1590_._484_._peg_._1455, 1590_._484_._peg_._1196, 1590_._484_._peg_._1824, 1590_._484_._peg_._1825, 1590_._484_._peg_._3055